iNF517_reducedFVA_splitted (gabrieletaz/MINN): Amino Acid Metabolism
Organism: an organism or community that the file does not name
18 reactions and 6 genes.
The model file names no subsystems; reactions are grouped by the subsystem or pathway that their identifiers have in BiGG, VMH, KEGG or MetaCyc, so a group may be only a fragment of its pathway.

reaction | equation | compartment | EC | gene rule | PMID
ASPTRS_1: Aspartyl tRNA synthetase | L-Aspartate + ATP + TRNA(Asp) => AMP + L-Aspartyl-tRNA(Asp) + H+ + Diphosphate | cytosol | - | aspS [LLMG_RS11115] | -
LEUTRS_1: Leucyl tRNA synthetase | ATP + L-Leucine + TRNA(Leu) => AMP + H+ + L-Leucyl-tRNA(Leu) + Diphosphate | cytosol | - | LLMG_RS08750 | -
THRTRS_1: Threonyl tRNA synthetase | ATP + L-Threonine + TRNA(Thr) => AMP + H+ + Diphosphate + L-Threonyl-tRNA(Thr) | cytosol | - | LLMG_RS10900 | -
TRPTRS_1: Tryptophanyl tRNA synthetase | ATP + TRNA(Trp) + L-Tryptophan => AMP + H+ + Diphosphate + L-Tryptophanyl-tRNA(Trp) | cytosol | - | LLMG_RS00430 | -
TYRTRS_1: Tyrosyl tRNA synthetase | ATP + TRNA(Tyr) + L-Tyrosine => AMP + H+ + Diphosphate + L-Tyrosyl-tRNA(Tyr) | cytosol | - | LLMG_RS02055 | -
VALTRS_1: Valyl tRNA synthetase | ATP + TRNA(Val) + L-Valine => AMP + H+ + Diphosphate + L-Valyl-tRNA(Val) | cytosol | - | valS [LLMG_RS12325] | -
ADPTA_fwd: Acetyldiaminopimelate transaminase | 2-Oxoglutarate + N6 Acetyl LL 2 6 diaminoheptanedioate + H+ => N Acetyl L 2 amino 6 oxopimelate + L-Glutamate | cytosol | - | - | -
ADPTA_rev: Acetyldiaminopimelate transaminase | N Acetyl L 2 amino 6 oxopimelate + L-Glutamate => 2-Oxoglutarate + N6 Acetyl LL 2 6 diaminoheptanedioate + H+ | cytosol | - | - | -
2MBALDH_fwd: 2 methylbutanal dehydrogenase acid forming | 2 methylbutyraldehyde + H2O + Nicotinamide adenine dinucleotide => 2 methyl butanoic acid + 2 H+ + Nicotinamide adenine dinucleotide - reduced | cytosol | - | - | -
2MBALDH_rev: 2 methylbutanal dehydrogenase acid forming | 2 methyl butanoic acid + 2 H+ + Nicotinamide adenine dinucleotide - reduced => 2 methylbutyraldehyde + H2O + Nicotinamide adenine dinucleotide | cytosol | - | - | -
2MBAt6_fwd: 2 methylbutanoic acid transport H symport | 2 methyl butanoic acid [cytosol] + H+ [cytosol] => 2 methyl butanoic acid [extracellular space] + H+ [extracellular space] | several | - | - | -
2MBAt6_rev: 2 methylbutanoic acid transport H symport | 2 methyl butanoic acid [extracellular space] + H+ [extracellular space] => 2 methyl butanoic acid [cytosol] + H+ [cytosol] | several | - | - | -
2H3MBDH_fwd: 2 hydroxy 3 methylbutanoate dehydrogenase | 3-Methyl-2-oxobutanoate + H+ + Nicotinamide adenine dinucleotide - reduced => 2 hydroxy 3 methyl butanoate + Nicotinamide adenine dinucleotide | cytosol | - | - | -
2H3MBDH_rev: 2 hydroxy 3 methylbutanoate dehydrogenase | 2 hydroxy 3 methyl butanoate + Nicotinamide adenine dinucleotide => 3-Methyl-2-oxobutanoate + H+ + Nicotinamide adenine dinucleotide - reduced | cytosol | - | - | -
2H3MPDH_fwd: 2 hydroxy 3 methylpentanoate dehydrogenase | (S)-3-Methyl-2-oxopentanoate + H+ + Nicotinamide adenine dinucleotide - reduced => 2 hydroxy 3 methyl pentanoate + Nicotinamide adenine dinucleotide | cytosol | - | - | -
2H3MPDH_rev: 2 hydroxy 3 methylpentanoate dehydrogenase | 2 hydroxy 3 methyl pentanoate + Nicotinamide adenine dinucleotide => (S)-3-Methyl-2-oxopentanoate + H+ + Nicotinamide adenine dinucleotide - reduced | cytosol | - | - | -
2HXICDH_fwd: L 2 hydroxyisocaproate dehydrogenase | 4-Methyl-2-oxopentanoate + H+ + Nicotinamide adenine dinucleotide - reduced => L 2 hydroxyisocaproate + Nicotinamide adenine dinucleotide | cytosol | - | - | -
2HXICDH_rev: L 2 hydroxyisocaproate dehydrogenase | L 2 hydroxyisocaproate + Nicotinamide adenine dinucleotide => 4-Methyl-2-oxopentanoate + H+ + Nicotinamide adenine dinucleotide - reduced | cytosol | - | - | -